Alcanivorax-pacificus (paromita98/RECONSTRUCTION-OF-GENOME-SCALE-METABOLIC-MODEL): pyruvate fermentation to acetone
Organism: Isoalcanivorax pacificus
6 reactions and 6 genes.

- Butyryl-CoA + Acetoacetate <=> Acetoacetyl-CoA + Butyrate in the cytosol. Butanoyl-CoA:acetoacetate CoA-transferase (EC 2.8.3.9), encoded by NZ_CP004387_1_125075_124422.
- 2 Acetyl-CoA <=> CoA + Acetoacetyl-CoA in the cytosol. Acetyl-CoA:acetyl-CoA C-acetyltransferase (EC 2.3.1.16, 2.3.1.9), encoded by NZ_CP004387_1_1227813_1226635 or NZ_CP004387_1_124381_123227 or NZ_CP004387_1_2464386_2463169 or NZ_CP004387_1_2850928_2852100 or NZ_CP004387_1_2972515_2971325.
- Acetyl-CoA + Butyryl-CoA <=> CoA + 3-Oxohexanoyl-CoA in the cytosol. butanoyl-CoA:acetyl-CoA C-butanoyltransferase (EC 2.3.1.16), no gene assigned.
- H+ + CO2 + Acetyl-CoA + 2 Reducedferredoxin <=> Pyruvate + CoA + 2 Oxidizedferredoxin in the cytosol. pyruvate ferredoxin oxidoreductase (EC 1.2.7.1, 1.2.7.2), no gene assigned.
- 2 H+ + Pyruvate + CoA + FMN => CO2 + Acetyl-CoA + FMNH2 in the cytosol. PDH2 (EC 1.2.7.1, 1.2.7.2), no gene assigned.
- CoA + 2-Oxobutyrate + 2 Oxidizedferredoxin => H+ + CO2 + Propionyl-CoA + 2 Reducedferredoxin in the cytosol. 2-oxobutanoate:ferredoxin 2-oxidoreductase (CoA-propionylating) (EC 1.2.7.1, 1.2.7.2), no gene assigned.